FATTY ACID METABOLISM in an organism or community that the file does not name (part 3 of 7)
Subsystem of Reduced_model_CF_WT_P6_Bio142 (LewisLabUCSD/iCHO3K), a genome-scale metabolic model of an organism or community that the file does not name. It holds 1278 reactions and 122 genes.

- 3 H+ + 2 NADPH + malonyl coa c24h33n7o19p3s + tetradecanoyl-coa (n-c14:0coa) => h2o + co2 + 2 NADP+ + CoA + palmitoyl-coa (n-c16:0coa) in the cytosol. Fatty-Acyl Coenzyme A Synthase (N-C16:0CoA) (EC 2.3.1.86), encoded by Fasn or ((Fasn and LOC100763438) and Elovl5 and Elovl2).
- h2o + palmitoyl-coa (n-c16:0coa) => H+ + CoA + hexadecanoate (n-c16:0) in the cytosol. acyl-CoA thioesterase (C16:0), encoded by Acot7 or Acot11 or Acot13 or Acot12 or Them4.
- atp c10h12n5o13p3 + CoA + hexadecanoate (n-c16:0) => amp c10h12n5o7p + diphosphate + palmitoyl-coa (n-c16:0coa) in the cytosol. C160 fatty acid activation, encoded by Acsl1 or Acsl3 or Acsbg1 or Acsl4 or Acsl6 or LOC100772169 or Acsbg2 or Acsl5 or LOC100773414 or Slc27a3.
- l-carnitine + palmitoyl-coa (n-c16:0coa) <=> CoA + L-Palmitoylcarnitine in the cytosol. production of Palmitoylcarnitine (EC 2.3.1.21), encoded by Cpt1c or Cpt1b or Cpt1a.
- L-Palmitoylcarnitine [cytosol] => L-Palmitoylcarnitine [mitochondrion]. C160 transport into the mitochondria, encoded by Slc25a20.
- 3 H+ + 2 NADPH + palmitoyl-coa (n-c16:0coa) + malonyl coa c24h33n7o19p3s => h2o + co2 + 2 NADP+ + CoA + stearoyl-coa (n-c18:0coa) in the cytosol. Fatty-Acyl Coenzyme A Synthase (N-C18:0CoA) (EC 2.3.1.86), encoded by Fasn or ((Fasn and LOC100763438) and Elovl5 and Elovl2).
- l-carnitine + stearoyl-coa (n-c18:0coa) <=> CoA + stearoylcarnitine in the cytosol. production of stearoylcarnitine, encoded by Cpt1c or Cpt1b or Cpt1a.
- stearoylcarnitine [cytosol] => stearoylcarnitine [mitochondrion]. C180 transport into the mitochondria, encoded by Slc25a20.
- CoA + stearoylcarnitine => l-carnitine + stearoyl-coa (n-c18:0coa) in the mitochondrion. carnitine O-stearoyl transferase, encoded by Cpt2.
- h2o + CoA + NAD+ + FAD + stearoyl-coa (n-c18:0coa) => acetyl-coa + H+ + NADH + FADH2 + palmitoyl-coa (n-c16:0coa) in the mitochondrion. Beta oxidation of long chain fatty acid, encoded by Acadl and (Echs1 or Hadh or Hadha) and (Acaa2 or Hadhb).
- h2o + FAD + stearoyl-coa (n-c18:0coa) => FADH2 + 3-hydroxyoctadecanoyl-coa(4-) in the mitochondrion. Fatty Acid Beta Oxidation (C18->C18Oh), Mitochondrial, encoded by (Acadl or Acadvl) and Hadha.
- h2o + trans-octadec-2-enoyl-coa <=> 3-hydroxyoctadecanoyl-coa(4-) in the mitochondrion. 3-hydroxyacyl-CoA dehydratase (n-C18:0), encoded by Hadha.
- NAD+ + 3-hydroxyoctadecanoyl-coa(4-) => H+ + NADH + 3-oxooctadecanoyl-coa(4-) in the mitochondrion. 3-hydroxyacyl-CoA dehydrogenase (n-C18:0), encoded by Hadha or Hadh.
- CoA + 3-oxooctadecanoyl-coa(4-) => acetyl-coa + palmitoyl-coa (n-c16:0coa) in the mitochondrion. acetyl-CoA C-acyltransferase (n-C18:0), encoded by Acaa2 or Hadhb.
- FAD + stearoyl-coa (n-c18:0coa) => FADH2 + trans-octadec-2-enoyl-coa in the mitochondrion. acyl-CoA dehydrogenase (n-C18:0), encoded by Acadm or Acadl or Acadvl or Acad9.
- h2o + CoA + NAD+ + FAD + trans-octadec-2-enoyl-coa => acetyl-coa + H+ + NADH + FADH2 + 7e-hexadecenoyl coenzyme a in the mitochondrion. Beta oxidation fatty acid, encoded by (Acadl or Acadvl) and Hadha and Hadhb.
- h2o + CoA + NAD+ + FAD + 7e-hexadecenoyl coenzyme a => acetyl-coa + H+ + NADH + FADH2 + (5E)-tetradecenoyl-CoA in the mitochondrion. Beta oxidation fatty acid, encoded by (Acadvl or Acadl) and Hadha and Hadhb.
- h2o + CoA + NAD+ + FAD + (5E)-tetradecenoyl-CoA => acetyl-coa + H+ + NADH + FADH2 + (3e)c12:1 fatty acyl-coa, derived from c18:1 in the mitochondrion. Beta oxidation fatty acid, encoded by Acadl and Hadha and Hadhb.
- h2o + CoA + NAD+ + (3e)c12:1 fatty acyl-coa, derived from c18:1 => acetyl-coa + H+ + NADH + decanoyl-coa (n-c10:0coa) in the mitochondrion. Beta oxidation fatty acid, encoded by (Eci1 or LOC100773350 or Eci2) and Hadha and Hadhb.
- h2o + stearoyl-coa (n-c18:0coa) => CoA + H+ + octadecanoate (n-c18:0) in the mitochondrion. mitochondrial acyl-CoA thioesterase (C18:0) (EC 3.1.2.2), encoded by Acot7 or Acot12 or Acot9 or Acot13.
- H+ + o2 + NADPH + stearoyl-coa (n-c18:0coa) => 2 h2o + NADP+ + (7Z)-octadecenoyl-CoA in the cytosol. Stearoyl Coenzyme A 9-Desaturase, encoded by LOC100750890 or Scd5.
- h2o + (7Z)-octadecenoyl-CoA => H+ + CoA + 7z-octadecenoic acid in the cytosol. Palmitoyl Coenzyme A Hydrolase, encoded by LOC100753222 or LOC100753824 or Acot7 or Baat or LOC100756541 or Them5 or Them4 or LOC100772859 or LOC100773433 or LOC118238884.
- atp c10h12n5o13p3 + CoA + 7z-octadecenoic acid <=> amp c10h12n5o7p + diphosphate + 13z-octadecenoyl coenzyme a in the cytosol. Long-Chain-Fatty-Acid Coenzyme A Ligase, encoded by Acsl4 or Acsbg1 or Acsl3 or Acsbg2 or Slc27a2 or Acsl1 or Acsl6 or Acsl5.
- atp c10h12n5o13p3 + CoA + 13z-octadecenoic acid <=> amp c10h12n5o7p + diphosphate + 13z-octadecenoyl coenzyme a in the cytosol. Long-Chain-Fatty-Acid Coenzyme A Ligase, encoded by Acsl4 or Acsbg1 or Acsl3 or Acsbg2 or Slc27a2 or Acsl1 or Acsl6 or Acsl5.
- h2o + 13z-octadecenoyl coenzyme a => H+ + CoA + 13z-octadecenoic acid in the cytosol. Palmitoyl Coenzyme A Hydrolase, encoded by LOC100753222 or LOC100753824 or Acot7 or Baat or LOC100756541 or Them5 or Them4 or LOC100772859 or LOC100773433 or LOC118238884.
- l-carnitine + 13z-octadecenoyl coenzyme a <=> CoA + octadecenoyl carnitine in the cytosol. Carnitine O-Palmitoyltransferase, encoded by Cpt1a or Cpt1c or Cpt1b.
- l-carnitine + octadecenoyl-coa (n-c18:1coa) <=> CoA + octadecenoyl carnitine in the cytosol. transport of Octadecenoyl-CoA into mitochondrial matrix, encoded by Cpt1c or Cpt1b or Cpt1a.
- octadecenoyl carnitine [cytosol] => octadecenoyl carnitine [mitochondrion]. C181 transport into the mitochondria, encoded by Slc25a20.
- CoA + octadecenoyl carnitine => l-carnitine + octadecenoyl-coa (n-c18:1coa) in the mitochondrion. transport of Octadecenoyl-CoA into mitochondrial matrix, encoded by Cpt2.
- h2o + CoA + NAD+ + FAD + octadecenoyl-coa (n-c18:1coa) => acetyl-coa + H+ + NADH + FADH2 + 7z-hexadecenoyl coenzyme a in the mitochondrion. Beta oxidation fatty acid, encoded by (Acadl or Acadvl) and Hadha and Hadhb.
- h2o + CoA + NAD+ + FAD + 7z-hexadecenoyl coenzyme a => acetyl-coa + H+ + NADH + FADH2 + (5Z)-tetradecenoyl-CoA(4-) in the mitochondrion. Beta oxidation fatty acid, encoded by (Acadvl or Acadl) and Hadha and Hadhb.
- FAD + (5Z)-tetradecenoyl-CoA(4-) => FADH2 + trans,cis-myristo-2,5-dienoyl coenzyme a in the mitochondrion. acyl-CoA dehydrogenase (n-5,C14:1), encoded by Acadm or Acadl or Acadvl or Acad9.
- h2o + trans,cis-myristo-2,5-dienoyl coenzyme a <=> (3S,5Z)-3-hydroxytetradec-5-enoyl-CoA(4-) in the mitochondrion. 3-hydroxyacyl-CoA dehydratase (n-5,C14:1), encoded by Hadha.
- NAD+ + (3S,5Z)-3-hydroxytetradec-5-enoyl-CoA(4-) => H+ + NADH + 3-oxomyrist-5-enoyl coenzyme a in the mitochondrion. 3-hydroxyacyl-CoA dehydrogenase (n-5,C14:1), encoded by Hadha.
- CoA + 3-oxomyrist-5-enoyl coenzyme a => acetyl-coa + 3Z-dodecenoyl-CoA in the mitochondrion. acetyl-CoA C-acyltransferase (n-5,C14:1), encoded by Acaa2 or Hadhb.
- FAD + 7z-hexadecenoyl coenzyme a => FADH2 + trans,cis-hexadeca-2,7-dienoyl coenzyme a in the mitochondrion. acyl-CoA dehydrogenase (n-7,C16:1), encoded by Acadl or Acadvl or Acad9.
- h2o + trans,cis-hexadeca-2,7-dienoyl coenzyme a <=> (s)-3-hydroxy-7-hexadecenoyl coenzyme a in the mitochondrion. 3-hydroxyacyl-CoA dehydratase (n-7,C16:1), encoded by Hadha.
- NAD+ + (s)-3-hydroxy-7-hexadecenoyl coenzyme a => H+ + NADH + (7Z)-3-oxohexadecenoyl-CoA(4-) in the mitochondrion. 3-hydroxyacyl-CoA dehydrogenase (n-7,C16:1), encoded by Hadha.
- CoA + (7Z)-3-oxohexadecenoyl-CoA(4-) => acetyl-coa + (5Z)-tetradecenoyl-CoA(4-) in the mitochondrion. acetyl-CoA C-acyltransferase (n-7,C16:1), encoded by Acaa2 or Hadhb.
- FAD + octadecenoyl-coa (n-c18:1coa) => FADH2 + (2E,9Z)-octadecadienoyl-CoA(4-) in the mitochondrion. Long-Chain-Acyl Coenzyme A Dehydrogenase, encoded by Acadl or Acad9.
- h2o + (2E,9Z)-octadecadienoyl-CoA(4-) => (s)-3-hydroxy-11-cis-octadecenoyl coenzyme a in the mitochondrion. Enoyl Coenzyme A Hydratase, encoded by Hadha or Echs1.
- NAD+ + (s)-3-hydroxy-11-cis-octadecenoyl coenzyme a => H+ + NADH + (11Z)-3-oxooctadecenoyl-CoA in the mitochondrion. 3-Hydroxyacyl Coenzyme A Dehydrogenase, encoded by Hsd17b10 or Hadha or Hadh.
- CoA + (11Z)-3-oxooctadecenoyl-CoA => acetyl-coa + hexadec-2-enoyl-CoA in the mitochondrion. Acetyl Coenzyme A C-Acyltransferase, encoded by Hadha or Hadhb or Acaa2.
- FAD + hexadec-2-enoyl-CoA <=> FADH2 + trans,cis-hexadeca-2,9-dienoyl coenzyme a in the mitochondrion. acyl-CoA dehydrogenase (n-9,C16:1), encoded by Acadm or Acadl or Acadvl or Acad9.
- h2o + trans,cis-hexadeca-2,9-dienoyl coenzyme a <=> (S)-3-hydroxy-(9Z)-hexadecenoyl-CoA in the mitochondrion. 3-hydroxyacyl-CoA dehydratase (n-9,C16:1), encoded by Echs1 or Hadha or Ehhadh.
- NAD+ + (S)-3-hydroxy-(9Z)-hexadecenoyl-CoA <=> H+ + NADH + 3-ketopalmitoleoyl-CoA in the mitochondrion. 3-hydroxyacyl-CoA dehydrogenase (n-9,C16:1), encoded by Hadha or Ehhadh or Hadh or Hsd17b10 or Hadhb.
- h2o + hexadec-2-enoyl-CoA => CoA + H+ + hexadecenoate (n-c16:1) in the mitochondrion. mitochondrial acyl-CoA thioesterase (C16:1), encoded by Acot7 or Acot9 or Acot13 or Them4 or Them5 or Acot11.
- CoA + atp c10h12n5o13p3 + hexadecenoate (n-c16:1) => amp c10h12n5o7p + diphosphate + hexadec-2-enoyl-CoA in the mitochondrion. Long-Chain-Fatty-Acid- Coenzyme A Ligase, encoded by Acsl3.
- h2o + CoA + NAD+ + hexadec-2-enoyl-CoA => acetyl-coa + H+ + NADH + tetradecanoyl-coa (n-c14:0coa) in the mitochondrion. Beta oxidation fatty acid, encoded by Hadha and Hadhb.
- h2o + (2E,9Z)-octadecadienoyl-CoA(4-) <=> (S)-3-hyroxy-(9Z)-octadecenoyl-CoA in the mitochondrion. 3-hydroxyacyl-CoA dehydratase (n-c18:1(n-7)), encoded by Hadha or Echs1 or Ehhadh.
- NAD+ + (S)-3-hyroxy-(9Z)-octadecenoyl-CoA => H+ + NADH + 3-oxo-(9Z)-octadecenoyl-CoA in the mitochondrion. 3-hydroxyacyl-CoA dehydrogenase (n-c18:1(n-7)), encoded by Hadha or Ehhadh or Hadh or Hsd17b10 or Hadhb.
- CoA + 3-oxo-(9Z)-octadecenoyl-CoA => acetyl-coa + 7z-hexadecenoyl coenzyme a in the mitochondrion. acetyl-CoA C-acyltransferase (n-9,C18:1), encoded by Acaa2 or Hadhb.
- CoA + 3-oxo-(9Z)-octadecenoyl-CoA => acetyl-coa + hexadec-2-enoyl-CoA in the mitochondrion. acetyl-CoA C-acyltransferase (n-c18:1(n-7)), encoded by Acaa2 or Hadhb or Scp2.
- H+ + malonyl coa c24h33n7o19p3s + (7Z)-octadecenoyl-CoA => co2 + CoA + (9Z)-3-oxoicosenoyl-CoA(4-) in the cytosol. Very-Long-Chain 3-Oxoacyl Coenzyme A Synthase, encoded by Elovl5 or Elovl1 or Elovl4 or Elovl3 or Elovl7 or LOC100763438 or Elovl2.
- H+ + NADPH + (9Z)-3-oxoicosenoyl-CoA(4-) => NADP+ + 3(s)-hydroxy-9-cis-eicosenoyl coenzyme a in the cytosol. Very-Long-Chain 3-Oxoacyl Coenzyme A Reductase, encoded by Hsd17b12.
- 3(s)-hydroxy-9-cis-eicosenoyl coenzyme a => h2o + trans,cis-2,9-eicosadienoyl coenzyme a in the cytosol. Very-Long-Chain (3R)-3-Hydroxyacyl Coenzyme A Dehydratase, encoded by Hacd3 or Higd2a or Hacd1 or Hacd4 or Hacd2.
- H+ + NADPH + trans,cis-2,9-eicosadienoyl coenzyme a => NADP+ + 9z-eicosenoyl coenzyme a in the cytosol. Very-Long-Chain Enoyl Coenzyme A Reductase, encoded by Tecr or Tecrl.
- atp c10h12n5o13p3 + CoA + 9z-eicosenoic acid <=> amp c10h12n5o7p + diphosphate + 9z-eicosenoyl coenzyme a in the cytosol. Long-Chain-Fatty-Acid Coenzyme A Ligase, encoded by Acsl4 or Acsbg1 or Acsl3 or Acsbg2 or Slc27a2 or Acsl1 or Acsl6 or Acsl5.
- h2o + 9z-eicosenoyl coenzyme a => H+ + CoA + 9z-eicosenoic acid in the cytosol. Palmitoyl Coenzyme A Hydrolase, encoded by LOC100753222 or LOC100753824 or Acot7 or Baat or LOC100756541 or Them5 or Them4 or LOC100772859 or LOC100773433 or LOC118238884.
- H+ + malonyl coa c24h33n7o19p3s + 9z-eicosenoyl coenzyme a => co2 + CoA + 3-oxo-11cis-docosenoyl coenzyme a in the cytosol. Very-Long-Chain 3-Oxoacyl Coenzyme A Synthase, encoded by Elovl5 or Elovl1 or Elovl4 or Elovl3 or Elovl7 or LOC100763438 or Elovl2.
- H+ + NADPH + 3-oxo-11cis-docosenoyl coenzyme a => NADP+ + 3(s)-hydroxy-11cis-docosenoyl coenzyme a in the cytosol. Very-Long-Chain 3-Oxoacyl Coenzyme A Reductase, encoded by Hsd17b12.
- 3(s)-hydroxy-11cis-docosenoyl coenzyme a => h2o + trans,cis-2,11-docosadienoyl coenzyme a in the cytosol. Very-Long-Chain (3R)-3-Hydroxyacyl Coenzyme A Dehydratase, encoded by Hacd3 or Higd2a or Hacd1 or Hacd4 or Hacd2.
- H+ + NADPH + trans,cis-2,11-docosadienoyl coenzyme a => NADP+ + 11z-docosenoyl coenzyme a in the cytosol. Very-Long-Chain Enoyl Coenzyme A Reductase, encoded by Tecr or Tecrl.
- atp c10h12n5o13p3 + CoA + 11z-docosenoic acid <=> amp c10h12n5o7p + diphosphate + 11z-docosenoyl coenzyme a in the cytosol. Long-Chain-Fatty-Acid Coenzyme A Ligase, encoded by Acsl4 or Acsbg1 or Acsl3 or Acsbg2 or Slc27a2 or Acsl1 or Acsl6 or Acsl5.
- h2o + 11z-docosenoyl coenzyme a => H+ + CoA + 11z-docosenoic acid in the cytosol. Palmitoyl Coenzyme A Hydrolase, encoded by LOC100753222 or LOC100753824 or Acot7 or Baat or LOC100756541 or Them5 or Them4 or LOC100772859 or LOC100773433 or LOC118238884.
- l-carnitine + 11z-docosenoyl coenzyme a <=> CoA + docosenoylcarnitine(11) in the cytosol. Carnitine O-Palmitoyltransferase, encoded by Cpt1a or Cpt1c or Cpt1b.
- l-carnitine + 9z-eicosenoyl coenzyme a <=> CoA + eicosenoylcarnitine(11) in the cytosol. Carnitine O-Palmitoyltransferase, encoded by Cpt1a or Cpt1c or Cpt1b.
- l-carnitine + (7Z)-octadecenoyl-CoA <=> CoA + octadecenoylcarnitine(11) in the cytosol. Carnitine O-Palmitoyltransferase, encoded by Cpt1a or Cpt1c or Cpt1b.
- h2o + stearoyl-coa (n-c18:0coa) => H+ + CoA + octadecanoate (n-c18:0) in the cytosol. acyl-CoA thioesterase (C18:0), encoded by Acot7 or Acot11 or Acot13 or LOC100773433.
- atp c10h12n5o13p3 + CoA + octadecanoate (n-c18:0) => amp c10h12n5o7p + diphosphate + stearoyl-coa (n-c18:0coa) in the cytosol. C180 fatty acid activation, encoded by Acsl1 or Acsl3 or Acsbg1 or Acsl4 or Acsl6 or LOC100772169 or Acsbg2 or Acsl5 or LOC100773414 or Slc27a3.
- H+ + stearoyl-coa (n-c18:0coa) + malonyl coa c24h33n7o19p3s => co2 + CoA + 3-oxoicosanoyl-coa(4-) in the cytosol. RE0565 (EC 2.3.1.199), encoded by Elovl4 or LOC100763438 or Elovl5 or Elovl2.
- H+ + NADPH + 3-oxoicosanoyl-coa(4-) <=> NADP+ + 3-hydroxyeicosanoyl-coa (4-) in the cytosol. RE0566, no gene assigned.
- 3-hydroxyeicosanoyl-coa (4-) <=> h2o + trans-2-icosenoyl-CoA(4-) in the cytosol. RE0567, no gene assigned.
- H+ + NADPH + trans-2-icosenoyl-CoA(4-) <=> NADP+ + arachidyl coenzyme a in the cytosol. RE0568, encoded by Rpl14.
- arachidyl coenzyme a + l-carnitine <=> CoA + arachidyl carnitine in the cytosol. carnitine transferase, encoded by Cpt1c or Cpt1b or Cpt1a.
- arachidyl carnitine [cytosol] => arachidyl carnitine [mitochondrion]. transport into the mitochondria (carnitine), encoded by Slc25a20.
- CoA + arachidyl carnitine => l-carnitine + arachidyl coenzyme a in the mitochondrion. carnitine transferase, encoded by Cpt2.
- h2o + CoA + NAD+ + FAD + arachidyl coenzyme a => acetyl-coa + H+ + NADH + FADH2 + stearoyl-coa (n-c18:0coa) in the mitochondrion. Beta oxidation of long chain fatty acid, encoded by Acadm or Acadl or (Acadvl and Hadha and Hadhb and Decr1 and Eci1) or LOC100773350 or Eci2.
- FAD + arachidyl coenzyme a => FADH2 + trans-2-icosenoyl-CoA(4-) in the mitochondrion. acyl-CoA dehydrogenase (n-C20:0), encoded by Acadm or Acadl or Acadvl or Acad9.
- h2o + trans-2-icosenoyl-CoA(4-) <=> 3-hydroxyeicosanoyl-coa (4-) in the mitochondrion. 3-hydroxyacyl-CoA dehydratase (n-C20:0), encoded by Hadha.
- NAD+ + 3-hydroxyeicosanoyl-coa (4-) => H+ + NADH + 3-oxoicosanoyl-coa(4-) in the mitochondrion. 3-hydroxyacyl-CoA dehydrogenase (n-C20:0), encoded by Hadha or Hadh.
- CoA + 3-oxoicosanoyl-coa(4-) => acetyl-coa + stearoyl-coa (n-c18:0coa) in the mitochondrion. acetyl-CoA C-acyltransferase (n-C20:0), encoded by Acaa2 or Hadhb.
- h2o + arachidyl coenzyme a <=> CoA + H+ + arachidate in the mitochondrion. RE0577, encoded by LOC100772859 or Acot7.
- h2o + arachidyl coenzyme a => H+ + CoA + arachidic acid in the cytosol. acyl-CoA thioesterase (C20:0), encoded by Acot7 or Acot13 or LOC100773433.
- atp c10h12n5o13p3 + CoA + arachidic acid => amp c10h12n5o7p + diphosphate + arachidyl coenzyme a in the cytosol. fatty-acid--CoA ligase, encoded by Acsl1 or Acsl3 or Acsl4 or Acsl5 or Acsl6 or Acsbg2 or LOC100773414.
- H+ + palmitoyl-coa (n-c16:0coa) + malonyl coa c24h33n7o19p3s => co2 + CoA + 3-oxooctadecanoyl-coa(4-) in the cytosol. Very-Long-Chain 3-Oxoacyl Coenzyme A Synthase, encoded by LOC100763438 or Elovl1 or Elovl7.
- H+ + NADPH + 3-oxooctadecanoyl-coa(4-) <=> NADP+ + 3-hydroxyoctadecanoyl-coa(4-) in the cytosol. RE0581 (EC 1.1.1.211, 1.1.1.330), no gene assigned.
- 3-hydroxyoctadecanoyl-coa(4-) => h2o + trans-octadec-2-enoyl-coa in the cytosol. Very-Long-Chain (3R)-3-Hydroxyacyl Coenzyme A Dehydratase, encoded by Hacd3 or Higd2a or Hacd1 or Hacd4 or Hacd2.
- h2o + trans-octadec-2-enoyl-coa => H+ + CoA + elaidic acid in the cytosol. acyl-CoA thioesterase (C18:12), encoded by Acot7 or Acot11 or Acot13 or Acot12 or Them4.
- atp c10h12n5o13p3 + CoA + elaidic acid => amp c10h12n5o7p + diphosphate + trans-octadec-2-enoyl-coa in the cytosol. fatty-acid--CoA ligase, encoded by Acsl1 or Acsl3 or Acsbg1 or Acsl4 or Acsl6 or LOC100772169 or Acsbg2 or Acsl5 or LOC100773414 or Slc27a3.
- l-carnitine + trans-octadec-2-enoyl-coa <=> CoA + elaidic carnitine in the cytosol. carnitine O-palmitoyltransferase, encoded by Cpt1c or Cpt1b or Cpt1a.
- elaidic carnitine [cytosol] => elaidic carnitine [mitochondrion]. transport into the mitochondria (carnitine), encoded by Slc25a20.
- CoA + elaidic carnitine => l-carnitine + trans-octadec-2-enoyl-coa in the mitochondrion. carnitine fatty-acyl transferase (elaidic carnitine), encoded by Cpt2.
- l-carnitine + 9e-octadecenoic acid <=> CoA + elaidic carnitine in the cytosol. Carnitine O-Palmitoyltransferase, encoded by Cpt1a or Cpt1c or Cpt1b.
- atp c10h12n5o13p3 + CoA + elaidic acid <=> amp c10h12n5o7p + diphosphate + 9e-octadecenoic acid in the cytosol. Long-Chain-Fatty-Acid Coenzyme A Ligase, encoded by Acsl4 or Acsbg1 or Acsl3 or Acsbg2 or Slc27a2 or Acsl1 or Acsl6 or Acsl5.
- h2o + 9e-octadecenoic acid => H+ + CoA + elaidic acid in the cytosol. Palmitoyl Coenzyme A Hydrolase, encoded by LOC100753222 or LOC100753824 or Acot7 or Baat or LOC100756541 or Them5 or Them4 or LOC100772859 or LOC100773433 or LOC118238884.
- H+ + o2 + NADPH + palmitoyl-coa (n-c16:0coa) => 2 h2o + NADP+ + 7z-hexadecenoyl coenzyme a in the cytosol. Stearoyl Coenzyme A 9-Desaturase, encoded by LOC100750890 or Scd5.
- atp c10h12n5o13p3 + CoA + 7z-hexadecenoic acid <=> amp c10h12n5o7p + diphosphate + 7z-hexadecenoyl coenzyme a in the cytosol. Long-Chain-Fatty-Acid Coenzyme A Ligase, encoded by Acsl4 or Acsbg1 or Acsl3 or Acsbg2 or Slc27a2 or Acsl1 or Acsl6 or Acsl5.
- h2o + 7z-hexadecenoyl coenzyme a => H+ + CoA + 7z-hexadecenoic acid in the cytosol. Palmitoyl Coenzyme A Hydrolase, encoded by LOC100753222 or LOC100753824 or Acot7 or Baat or LOC100756541 or Them5 or Them4 or LOC100772859 or LOC100773433 or LOC118238884.
- l-carnitine + 7z-hexadecenoyl coenzyme a <=> CoA + trans-hexadec-2-enoyl carnitine in the cytosol. Carnitine O-Palmitoyltransferase, encoded by Cpt1a or Cpt1c or Cpt1b.
- l-carnitine + trans-hexadec-2-enoyl-coa <=> CoA + trans-hexadec-2-enoyl carnitine in the cytosol. carnitine O-palmitoyltransferase, encoded by Cpt1c or Cpt1b or Cpt1a.
- trans-hexadec-2-enoyl carnitine [cytosol] => trans-hexadec-2-enoyl carnitine [mitochondrion]. C161 transport into the mitochondria, encoded by Slc25a20.
- CoA + trans-hexadec-2-enoyl carnitine => l-carnitine + trans-hexadec-2-enoyl-coa in the mitochondrion. C161 transport into the mitochondria, encoded by Cpt2.
- h2o + tetradecanoyl-coa (n-c14:0coa) => H+ + CoA + tetradecanoate (n-c14:0) in the cytosol. acyl-CoA thioesterase (C14:0), encoded by Acot7 or Acot11 or Acot13 or LOC100773433.
- atp c10h12n5o13p3 + CoA + tetradecanoate (n-c14:0) => amp c10h12n5o7p + diphosphate + tetradecanoyl-coa (n-c14:0coa) in the cytosol. fatty-acid--CoA ligase (tetradecanoate), encoded by Acsl3.
- H+ + o2 + NADPH + tetradecanoyl-coa (n-c14:0coa) => 2 h2o + NADP+ + 9e-tetradecenoyl coenzyme a in the cytosol. Stearoyl Coenzyme A 9-Desaturase, encoded by LOC100750890 or Scd5.
- atp c10h12n5o13p3 + CoA + 9e-tetradecenoic acid (n-c14:1) <=> amp c10h12n5o7p + diphosphate + 9e-tetradecenoyl coenzyme a in the cytosol. Long-Chain-Fatty-Acid Coenzyme A Ligase, encoded by Acsl4 or Acsbg1 or Acsl3 or Acsbg2 or Slc27a2 or Acsl1 or Acsl6 or Acsl5.
- h2o + 9e-tetradecenoyl coenzyme a => H+ + CoA + 9e-tetradecenoic acid (n-c14:1) in the cytosol. Palmitoyl Coenzyme A Hydrolase, encoded by LOC100753222 or LOC100753824 or Acot7 or Baat or LOC100756541 or Them5 or Them4 or LOC100772859 or LOC100773433 or LOC118238884.
- 2 H+ + l-carnitine + 9e-tetradecenoyl coenzyme a <=> CoA + tetradecanoylcarnitine in the cytosol. Carnitine O-Palmitoyltransferase, encoded by Cpt1a or Cpt1c or Cpt1b.
- l-carnitine + tetradecanoyl-coa (n-c14:0coa) <=> CoA + tetradecanoylcarnitine in the cytosol. Production of Myristoylcarnitine, encoded by Cpt1b or Cpt1a or Cpt1c or Cpt2.
- tetradecanoylcarnitine [cytosol] => tetradecanoylcarnitine [mitochondrion]. transport into the mitochondria (carnitine), encoded by Slc25a20.
- H+ + o2 + NADPH + tetradecanoyl-coa (n-c14:0coa) => 2 h2o + NADP+ + cis-7-tetradecenoyl-CoA in the cytosol. Stearoyl Coenzyme A 9-Desaturase, encoded by LOC100750890 or Scd5.
- atp c10h12n5o13p3 + CoA + 7z-tetradecenoic acid <=> amp c10h12n5o7p + diphosphate + cis-7-tetradecenoyl-CoA in the cytosol. Long-Chain-Fatty-Acid Coenzyme A Ligase, encoded by Acsl4 or Acsbg1 or Acsl3 or Acsbg2 or Slc27a2 or Acsl1 or Acsl6 or Acsl5.
- h2o + cis-7-tetradecenoyl-CoA => H+ + CoA + 7z-tetradecenoic acid in the cytosol. Palmitoyl Coenzyme A Hydrolase, encoded by LOC100763447 or LOC100753824 or Acot7 or Baat or LOC100756541 or Them5 or Them4 or LOC100772859 or LOC100773433 or LOC118238884.
- l-carnitine + cis-7-tetradecenoyl-CoA <=> CoA + tetradecenoylcarnitine(7) in the cytosol. Carnitine O-Palmitoyltransferase, encoded by Cpt1a or Cpt1c or Cpt1b.
- H+ + o2 + NADPH + tetradecanoyl-coa (n-c14:0coa) => 2 h2o + NADP+ + (5Z)-tetradecenoyl-CoA(4-) in the cytosol. Stearoyl Coenzyme A 9-Desaturase, encoded by LOC100750890 or Scd5.
- atp c10h12n5o13p3 + CoA + 5z-tetradecenoic acid <=> amp c10h12n5o7p + diphosphate + (5Z)-tetradecenoyl-CoA(4-) in the cytosol. Long-Chain-Fatty-Acid Coenzyme A Ligase, encoded by Acsl4 or Acsbg1 or Acsl3 or Acsbg2 or Slc27a2 or Acsl1 or Acsl6 or Acsl5.
- h2o + (5Z)-tetradecenoyl-CoA(4-) => H+ + CoA + 5z-tetradecenoic acid in the cytosol. Palmitoyl Coenzyme A Hydrolase, encoded by LOC100753222 or LOC100753824 or Acot7 or Baat or LOC100756541 or Them5 or Them4 or LOC100772859 or LOC100773433 or LOC118238884.
- l-carnitine + (5Z)-tetradecenoyl-CoA(4-) <=> CoA + tetradecenoylcarnitine(9) in the cytosol. Carnitine O-Palmitoyltransferase, encoded by Cpt1a or Cpt1c or Cpt1b.
- h2o + dodecanoyl-coa (n-c12:0coa) => H+ + CoA + dodecanoate (n-c12:0) in the cytosol. acyl-CoA thioesterase (C12:0), encoded by Acot7 or Acot11 or Acot13 or LOC100773433.
- 3 H+ + 2 NADPH + dodecanoyl-acp (n-c12:0acp) + malonyl coa c24h33n7o19p3s => h2o + co2 + 2 NADP+ + CoA + myristoyl-acp (n-c14:0acp) in the cytosol. fatty-acid biosynthesis (n-C14:0ACP), encoded by Fasn.
- h2o + myristoyl-acp (n-c14:0acp) => H+ + tetradecanoate (n-c14:0) + acyl carrier protein in the cytosol. fatty-acyl-ACP hydrolase, encoded by Fasn or Olah.
- 3 H+ + 2 NADPH + myristoyl-acp (n-c14:0acp) + malonyl coa c24h33n7o19p3s => h2o + co2 + 2 NADP+ + CoA + palmitoyl-acp (n-c16:0acp) in the cytosol. fatty-acid biosynthesis (n-C16:0ACP), encoded by Fasn.
- h2o + palmitoyl-acp (n-c16:0acp) => H+ + hexadecanoate (n-c16:0) + acyl carrier protein in the cytosol. fatty-acyl-ACP hydrolase, encoded by Fasn or Olah.
- 3 H+ + 2 NADPH + palmitoyl-acp (n-c16:0acp) + malonyl coa c24h33n7o19p3s => h2o + co2 + 2 NADP+ + CoA + octadecanoyl-acp (n-c18:0acp) in the cytosol. fatty-acid biosynthesis (n-C18:0ACP), encoded by Fasn.
- NADP+ + palmitoyl-acp (n-c16:0acp) => H+ + NADPH + trans-hexadec-2-enoyl-[acyl-carrier protein] in the cytosol. Hexadecanoyl-[Acyl-Carrier Protein:Malonyl Coenzyme A C-Acyltransferase (Decarboxylating, Oxoacyl- And Enoyl-Reducing And Thioester-Hydrolysing) Fatty Acid Biosynthesis, encoded by Fasn.
- NADP+ + myristoyl-acp (n-c14:0acp) => H+ + NADPH + trans-tetradec-2-enoyl-[acyl-carrier protein] in the cytosol. Tetradecanoyl-[Acyl-Carrier Protein]:Malonyl Coenzyme A C-Acyltransferase (Decarboxylating, Oxoacyl- And Enoyl-Reducing And Thioester-Hydrolysing) Fatty Acid Biosynthesis, encoded by Fasn.
- NADP+ + dodecanoyl-acp (n-c12:0acp) => H+ + NADPH + trans-dodec-2-enoyl-[acyl-carrier protein] in the cytosol. Dodecanoyl-[Acyl-Carrier Protein]: Malonyl Coenzyme A C-Acyltransferase (Decarboxylating, Oxoacyl- And Enoyl-Reducing And Thioester-Hydrolysing) Fatty Acid Biosynthesis, encoded by Fasn.
- NADP+ + decanoyl-acp => H+ + NADPH + trans-dec-2-enoyl-[acyl-carrier protein] in the cytosol. Decanoyl-[Acyl-Carrier Protein]:Malonyl Coenzyme A C-Acyltransferase (Decarboxylating, Oxoacyl- And Enoyl-Reducing And Thioester-Hydrolysing) Fatty Acid Biosynthesis, encoded by Fasn.
- H+ + malonyl-[acyl-carrier protein] + butyryl-acp (n-c4:0acp) => co2 + acyl carrier protein + 3-oxohexanoyl-[acyl-carrier protein] in the cytosol. 3-oxoacyl-[acyl-carrier-protein] synthase (n-C6:0) (EC 2.3.1.86), encoded by Fasn.
- H+ + NADPH + 3-oxohexanoyl-[acyl-carrier protein] => NADP+ + (r)-3-hydroxyhexanoyl-[acyl-carrier protein] in the cytosol. 3-oxoacyl-[acyl-carrier-protein] reductase (n-C6:0) (EC 1.1.1.100, 2.3.1.-, 2.3.1.85), encoded by Fasn.
- (r)-3-hydroxyhexanoyl-[acyl-carrier protein] => h2o + trans-hex-2-enoyl-[acyl-carrier protein] in the cytosol. (3R)-3-Hydroxybutanoyl-[Acyl-Carrier-Protein] Hydro-Lyase Fatty Acid Biosynthesis (EC 2.3.1.-, 2.3.1.85, 2.3.1.86), encoded by Fasn.
- H+ + NADPH + trans-hex-2-enoyl-[acyl-carrier protein] => NADP+ + hexanoyl-acp (n-c6:0acp) in the cytosol. enoyl-[acyl-carrier-protein] reductase (NADPH) (n-C6:0) (EC 2.3.1.86), encoded by Fasn.
- H+ + malonyl-[acyl-carrier protein] + hexanoyl-acp (n-c6:0acp) => co2 + acyl carrier protein + 3-oxooctanoyl-[acyl-carrier protein] in the cytosol. 3-oxoacyl-[acyl-carrier-protein] synthase (n-C8:0) (EC 2.3.1.86), encoded by Fasn.
- H+ + NADPH + 3-oxooctanoyl-[acyl-carrier protein] => NADP+ + (r)-3-hydroxyoctanoyl-[acyl-carrier protein] in the cytosol. 3-oxoacyl-[acyl-carrier-protein] reductase (n-C8:0) (EC 1.1.1.100, 2.3.1.-, 2.3.1.85), encoded by Fasn.
- (r)-3-hydroxyoctanoyl-[acyl-carrier protein] => h2o + trans-Oct-2-enoyl-[acyl-carrier protein] in the cytosol. 3-hydroxyacyl-[acyl-carrier-protein] dehydratase (n-C8:0) (EC 2.3.1.-, 2.3.1.85, 2.3.1.86), encoded by Fasn.
- H+ + NADPH + trans-Oct-2-enoyl-[acyl-carrier protein] => NADP+ + octanoyl-acp in the cytosol. enoyl-[acyl-carrier-protein] reductase (NADPH) (n-C8:0) (EC 2.3.1.86), encoded by Fasn.
- NADP+ + octanoyl-acp => H+ + NADPH + trans-Oct-2-enoyl-[acyl-carrier protein] in the cytosol. Octanoyl-[Acyl-Carrier Protein]:Malonyl Coenzyme A C-Acyltransferase (Decarboxylating, Oxoacyl- And Enoyl-Reducing And Thioester-Hydrolysing) Fatty Acid Biosynthesis, encoded by Fasn.
- NADP+ + hexanoyl-acp (n-c6:0acp) => H+ + NADPH + trans-hex-2-enoyl-[acyl-carrier protein] in the cytosol. Hexanoyl-[Acyl-Carrier Protein]:Oxoacyl- And Enoyl-Reducing And Thioester-Hydrolysing) Fatty Acid Biosynthesis, encoded by Fasn.
- H+ + malonyl-[acyl-carrier protein] + pentanoyl-acp => co2 + acyl carrier protein + 3-oxoheptanoyl-acp in the cytosol. Fatty-Acid Synthase, encoded by Fasn.
- H+ + NADPH + 3-oxoheptanoyl-acp => NADP+ + 3-hydroxyheptanoyl-acp in the cytosol. Fatty-Acid Synthase, encoded by Fasn.
- 3-hydroxyheptanoyl-acp => h2o + (2e)-heptenoyl-acp in the cytosol. Fatty-Acid Synthase, encoded by Fasn.
- H+ + NADPH + (2e)-heptenoyl-acp => NADP+ + heptanoyl-acp in the cytosol. Fatty-Acid Synthase, encoded by Fasn.
- H+ + malonyl-[acyl-carrier protein] + heptanoyl-acp => co2 + acyl carrier protein + 3-oxononanoyl-acp in the cytosol. Fatty-Acid Synthase, encoded by Fasn.
- H+ + NADPH + 3-oxononanoyl-acp => NADP+ + 3-hydroxynonanoyl-acp in the cytosol. Fatty-Acid Synthase, encoded by Fasn.
- 3-hydroxynonanoyl-acp => h2o + (2e)-nonenoyl-acp in the cytosol. Fatty-Acid Synthase, encoded by Fasn.
- H+ + NADPH + (2e)-nonenoyl-acp => NADP+ + nonanoyl-acp in the cytosol. Fatty-Acid Synthase, encoded by Fasn.
- H+ + malonyl-[acyl-carrier protein] + nonanoyl-acp => co2 + acyl carrier protein + 3-oxoundecanoyl-acp in the cytosol. Fatty-Acid Synthase, encoded by Fasn.
- H+ + NADPH + 3-oxoundecanoyl-acp => NADP+ + 3-hydroxyundecanoyl-acp in the cytosol. Fatty-Acid Synthase, encoded by Fasn.
- 3-hydroxyundecanoyl-acp => h2o + (2e)-undecenoyl-acp in the cytosol. Fatty-Acid Synthase, encoded by Fasn.
- H+ + NADPH + (2e)-undecenoyl-acp => NADP+ + undecanoyl-acp in the cytosol. Fatty-Acid Synthase, encoded by Fasn.
- H+ + malonyl-[acyl-carrier protein] + undecanoyl-acp => co2 + acyl carrier protein + 3-oxotridecanoyl-acp in the cytosol. Fatty-Acid Synthase, encoded by Fasn.
- H+ + NADPH + 3-oxotridecanoyl-acp => NADP+ + 3-hydroxytridecanoyl-acp in the cytosol. Fatty-Acid Synthase, encoded by Fasn.
- 3-hydroxytridecanoyl-acp => h2o + (2e)-tridecenoyl-acp in the cytosol. Fatty-Acid Synthase, encoded by Fasn.
- H+ + NADPH + (2e)-tridecenoyl-acp => NADP+ + tridecanoyl-acp in the cytosol. Fatty-Acid Synthase, encoded by Fasn.
- h2o + tridecanoyl-acp => tridecanoic acid + acyl carrier protein in the cytosol. Oleoyl-[Acyl-Carrier-Protein] Hydrolase, encoded by Olah or Fasn.
- atp c10h12n5o13p3 + CoA + tridecanoic acid <=> amp c10h12n5o7p + diphosphate + tridecanoyl coenzyme a in the cytosol. Long-Chain-Fatty-Acid Coenzyme A Ligase, encoded by Acsl4 or Acsbg1 or Acsl3 or Acsbg2 or Slc27a2 or Acsl1 or Acsl6 or Acsl5.
- h2o + tridecanoyl coenzyme a => H+ + CoA + tridecanoic acid in the cytosol. Palmitoyl Coenzyme A Hydrolase, encoded by LOC100753222 or LOC100753824 or Acot7 or Baat or LOC100756541 or Them5 or Them4 or LOC100772859 or LOC100773433 or LOC118238884.
- CoA + tridecanoylcarnitine <=> l-carnitine + tridecanoyl coenzyme a in the cytosol. Carnitine O-Palmitoyltransferase, encoded by Cpt1a or Cpt1c or Cpt1b.
- l-carnitine + hexadec-2-enoyl-CoA <=> CoA + Hexadecenoyl carnitine in the cytosol. Palmitoyl-CoA:L-carnitine O-palmitoyltransferase Fatty acid metabolism EC:2.3.1.21, encoded by Cpt1c or Cpt1b or Cpt1a.
- Hexadecenoyl carnitine [cytosol] => Hexadecenoyl carnitine [mitochondrion]. C161 transport into the mitochondria, encoded by Slc25a20.
- CoA + Hexadecenoyl carnitine => l-carnitine + hexadec-2-enoyl-CoA in the mitochondrion. transport of Hexadecenoyl-CoA into mitochondrial matrix, encoded by Cpt2.
- c20:4-coa + l-carnitine <=> CoA + c20:4 carnitine in the cytosol. carnitine C20:4 transferase, encoded by Cpt1c or Cpt1b or Cpt1a.
- c20:4 carnitine [cytosol] => c20:4 carnitine [mitochondrion]. arachidonic acid transport into the mitochondria, encoded by Slc25a20.
- CoA + c20:4 carnitine => c20:4-coa + l-carnitine in the mitochondrion. arachidonic acid transport into the mitochondria, encoded by Cpt2.
- cervonyl coenzyme a + l-carnitine <=> CoA + cervonyl carnitine in the cytosol. carnitine C22:6 transferase, encoded by Cpt1c or Cpt1b or Cpt1a.
- cervonyl carnitine [cytosol] => cervonyl carnitine [mitochondrion]. C226 transport into the mitochondria, encoded by Slc25a20.
- CoA + cervonyl carnitine => l-carnitine + cervonyl coenzyme a in the mitochondrion. C226 transport into the mitochondria, encoded by Cpt2.
- FAD + cervonyl coenzyme a => FADH2 + (2E,4Z,7Z,10Z,13Z,16Z,19Z)-docosaheptaenoyl-coenzyme A in the mitochondrion. acyl-CoA dehydrogenase (n-3,C22:6), encoded by Acadvl.
- h2o + (2E,4Z,7Z,10Z,13Z,16Z,19Z)-docosaheptaenoyl-coenzyme A <=> 3(s)-hydroxy-docosa-7,10,13,16-all-cis-tetraenoyl-coa in the mitochondrion. 3-hydroxyacyl-CoA dehydratase (n-3,C22:6), encoded by Hadha.
- NAD+ + 3(s)-hydroxy-docosa-7,10,13,16-all-cis-tetraenoyl-coa => H+ + NADH + (7Z,10Z,13Z,16Z)-3-oxodocosatetraenoyl-CoA(4-) in the mitochondrion. 3-hydroxyacyl-CoA dehydrogenase (n-3,C22:6), encoded by Hadha.
- CoA + (7Z,10Z,13Z,16Z)-3-oxodocosatetraenoyl-CoA(4-) => acetyl-coa + timnodonyl coenzyme a in the mitochondrion. acetyl-CoA C-acyltransferase (n-3,C22:6), encoded by Acaa2 or Hadhb.
- h2o + cervonyl coenzyme a => CoA + H+ + cervonic acid, c22:6 n-3 in the mitochondrion. acyl-coenzyme A thioesterase (n-C22:6CoA), encoded by Acot7 or Acot11 or Acot13 or Acot12 or Them4.
- 10 h2o + 10 CoA + 10 NAD+ + 4 FAD + cervonyl coenzyme a => 11 acetyl-coa + 10 H+ + 10 NADH + 4 FADH2 in the mitochondrion. Beta Oxidation of Long Chain Fatty Acid, encoded by Acads or Acadm.
- FAD + cervonyl coenzyme a => FADH2 + 2,4,7,10,13,16,19-docosaheptenoyl coenzyme a in the mitochondrion. Fatty Acid Beta Oxidation (C22:6->C22:7), Mitochondrial, encoded by Acadvl.
- H+ + NADPH + 2,4,7,10,13,16,19-docosaheptenoyl coenzyme a => NADP+ + 3,7,10,13,16,19-docosahexenoyl coenzyme a in the mitochondrion. Fatty Acid Beta Oxidation (C22:7->C22:6), Mitochondrial, encoded by Decr1.
- 3,7,10,13,16,19-docosahexenoyl coenzyme a => (2E,7Z,10Z,13Z,16Z,19Z)-docosahexaenoyl-coenzyme A in the mitochondrion. Isomerization (C22:6), Mitochondrial, encoded by Eci1.
- h2o + CoA + NAD+ + (2E,7Z,10Z,13Z,16Z,19Z)-docosahexaenoyl-coenzyme A => acetyl-coa + H+ + NADH + (5Z,8Z,11Z,14Z,17Z)-icosapentaenoyl-CoA(4-) in the mitochondrion. Fatty Acid Beta Oxidation (C22:6->C20:5), Mitochondrial, encoded by Acadvl and Hadha and Hadhb.
- h2o + (5Z,8Z,11Z,14Z,17Z)-icosapentaenoyl-CoA(4-) => CoA + H+ + 5,8,11,14,17-eicosapentenoic acid in the mitochondrion. Hydrolysis of 5, 8, 11, 14, 17-Eicosapentenoylcoa to 5, 8, 11, 14, 17-Eicosapentenoic Acid, encoded by LOC100753522 or Acot7 or LOC100761464 or Acot13.
- h2o + CoA + NAD+ + FAD + (5Z,8Z,11Z,14Z,17Z)-icosapentaenoyl-CoA(4-) => acetyl-coa + H+ + NADH + FADH2 + (3z,6z,9z,12z,15z)-octadecapentaenoyl-coa (c18:5 fatty acyl-coa, derived from c20:5) in the mitochondrion. Fatty Acid Beta Oxidation (C20:5->C18:5), Mitochondrial, encoded by Acadvl and Hadha and Hadhb.
- l-carnitine + clupanodonyl coa <=> CoA + clupanodonyl carnitine in the cytosol. carnitine O-palmitoyltransferase, encoded by Cpt1c or Cpt1b or Cpt1a.
- clupanodonyl carnitine [cytosol] => clupanodonyl carnitine [mitochondrion]. transport into the mitochondria (carnitine), encoded by Slc25a20.
- CoA + clupanodonyl carnitine => l-carnitine + clupanodonyl coa in the mitochondrion. carnitine transferase, encoded by Cpt2.
- FAD + clupanodonyl coa => FADH2 + 2-trans-7,10,13,16,19-all-cis-docosahexaenoyl-coa in the mitochondrion. acyl-CoA dehydrogenase (n-3,C22:5), encoded by Acadvl.
- h2o + 2-trans-7,10,13,16,19-all-cis-docosahexaenoyl-coa <=> 3(s)-hydroxy-docosa-7,10,13,16,19-all-cis-pentaenoyl-coa in the mitochondrion. 3-hydroxyacyl-CoA dehydratase (n-3,C22:5), encoded by Hadha.
- NAD+ + 3(s)-hydroxy-docosa-7,10,13,16,19-all-cis-pentaenoyl-coa => H+ + NADH + 3-oxo-docosa-7,10,13,16,19-all-cis-pentaenoyl-coa in the mitochondrion. 3-hydroxyacyl-CoA dehydrogenase (n-3,C22:5), encoded by Hadha.
- CoA + 3-oxo-docosa-7,10,13,16,19-all-cis-pentaenoyl-coa => acetyl-coa + timnodonyl coenzyme a in the mitochondrion. acetyl-CoA C-acyltransferase (n-3,C22:5), encoded by Acaa2 or Hadhb.
- 10 h2o + 10 CoA + 10 NAD+ + 5 FAD + clupanodonyl coa => 11 acetyl-coa + 10 H+ + 10 NADH + 5 FADH2 in the mitochondrion. Enoyl Coenzyme A Hydratase, encoded by Hsd17b10 or Acadvl or Acadl or Acadm or Echs1 or Hadhb or Acaa2 or Acad9.
- l-carnitine + dihomo-gamma-linolenyl coenzyme a <=> CoA + O-dihomo-gamma-linolenyl-L-carnitine in the cytosol. carnitine O-palmitoyltransferase, encoded by Cpt1c or Cpt1b or Cpt1a.
- O-dihomo-gamma-linolenyl-L-carnitine [cytosol] => O-dihomo-gamma-linolenyl-L-carnitine [mitochondrion]. transport into the mitochondria (carnitine), encoded by Slc25a20.